A KEGG organism pathway
Organism: Sporosarcina thermotolerans (Prokaryotes > Bacteria > Bacilli > Sporosarcina)
Derived from the reference map by orthology, which does not show that the pathway is active here.
Only part of this genome's gene assignments is listed here.

## Reaction sequence 1
(1) Glycine + Lipoylprotein <=> [Protein]-S8-aminomethyldihydrolipoyllysine + CO2 (R03425, EC 1.4.4.2). Catalysed by glycine cleavage system P protein (glycine dehydrogenase) subunit 1: gcvPA (QNH10_15080); glycine cleavage system P protein (glycine dehydrogenase) subunit 2: gcvPB (QNH10_15075).
(2) [Protein]-S8-aminomethyldihydrolipoyllysine + Tetrahydrofolate <=> Dihydrolipoylprotein + 5,10-Methylenetetrahydrofolate + Ammonia (R04125, EC 2.1.2.10). Catalysed by glycine cleavage system T protein (aminomethyltransferase): gcvT (QNH10_15085).
(3) Dihydrolipoylprotein => Lipoylprotein. Dihydrolipoylprotein + NAD+ <=> Lipoylprotein + NADH + H+ (R03815, EC 1.8.1.4). Catalysed by dihydrolipoyl dehydrogenase: QNH10_13675, lpdA (QNH10_14880).
(4) From the substrate of step 2: Glycine + Tetrahydrofolate => Ammonia + 5,10-Methylenetetrahydrofolate. Glycine + Tetrahydrofolate + NAD+ <=> 5,10-Methylenetetrahydrofolate + Ammonia + CO2 + NADH + H+ (R01221, EC 1.4.1.27). Catalysed by glycine cleavage system P protein (glycine dehydrogenase) subunit 1: gcvPA; glycine cleavage system P protein (glycine dehydrogenase) subunit 2: gcvPB; dihydrolipoyl dehydrogenase: QNH10_13675, lpdA; glycine cleavage system T protein (aminomethyltransferase): gcvT; glycine cleavage system H protein: gcvH (QNH10_09640).

## Reaction sequence 2
(1) L-Serine => O-Acetyl-L-serine. L-Serine + Acetyl-CoA <=> O-Acetyl-L-serine + CoA (R00586, EC 2.3.1.30). Catalysed by serine O-acetyltransferase: cysE (QNH10_04175).
(2) O-Acetyl-L-serine + Hydrogen sulfide => L-Cysteine. O-Acetyl-L-serine + Hydrogen sulfide <=> L-Cysteine + Acetate (R00897, EC 2.5.1.47). Catalysed by cysteine synthase: cysK (QNH10_02225).

## Reaction sequence 3 (genes listed for only part of it)
(1) CO2 + D-Ribulose 1,5-bisphosphate => 3-Phospho-D-glycerate. Reaction R00024.
(2) 3-Phospho-D-glycerate <=> 3-Phospho-D-glyceroyl phosphate. ATP + 3-Phospho-D-glycerate <=> ADP + 3-Phospho-D-glyceroyl phosphate (R01512, EC 2.7.2.3). Catalysed by phosphoglycerate kinase: QNH10_08040.
(3) 3-Phospho-D-glyceroyl phosphate <=> D-Glyceraldehyde 3-phosphate. D-Glyceraldehyde 3-phosphate + Orthophosphate + NAD+ <=> 3-Phospho-D-glyceroyl phosphate + NADH + H+ (R01061, EC 1.2.1.12, 1.2.1.59). Catalysed by glyceraldehyde 3-phosphate dehydrogenase (phosphorylating): gap (QNH10_08035); glyceraldehyde-3-phosphate dehydrogenase (NAD(P)+) (phosphorylating): QNH10_16545. Alternatively: D-Glyceraldehyde 3-phosphate + Orthophosphate + NADP+ <=> 3-Phospho-D-glyceroyl phosphate + NADPH + H+ (R01063, EC 1.2.1.59). Catalysed by glyceraldehyde-3-phosphate dehydrogenase (NAD(P)+) (phosphorylating): QNH10_16545.
(4) D-Glyceraldehyde 3-phosphate <=> Glycerone phosphate (R01015, EC 5.3.1.1). Catalysed by triosephosphate isomerase (TIM): tpiA (QNH10_08045).
(5) D-Glyceraldehyde 3-phosphate + Glycerone phosphate <=> D-Fructose 1,6-bisphosphate. Reaction R01068.
(6) D-Fructose 1,6-bisphosphate => D-Fructose 6-phosphate. D-Fructose 1,6-bisphosphate + H2O <=> D-Fructose 6-phosphate + Orthophosphate (R00762, EC 3.1.3.11). Catalysed by fructose-1,6-bisphosphatase II: glpX (QNH10_00320).
(7) D-Fructose 6-phosphate + D-Glyceraldehyde 3-phosphate <=> D-Erythrose 4-phosphate + D-Xylulose 5-phosphate. Reaction R01067.
(8) D-Erythrose 4-phosphate + Glycerone phosphate => Sedoheptulose 1,7-bisphosphate. Reaction R01829.
(9) From the product of step 7: D-Erythrose 4-phosphate + D-Fructose 6-phosphate <=> Sedoheptulose 7-phosphate + D-Glyceraldehyde 3-phosphate. Sedoheptulose 7-phosphate + D-Glyceraldehyde 3-phosphate <=> D-Erythrose 4-phosphate + D-Fructose 6-phosphate (R08575, EC 2.2.1.2). Catalysed by transaldolase: fsa (QNH10_00330).
(10) From the product of step 8: Sedoheptulose 1,7-bisphosphate => Sedoheptulose 7-phosphate. Reaction R01845.
(11) Sedoheptulose 7-phosphate + D-Glyceraldehyde 3-phosphate <=> D-Ribose 5-phosphate + D-Xylulose 5-phosphate. Reaction R01641.
(12) D-Ribose 5-phosphate <=> D-Ribulose 5-phosphate (R01056, EC 5.3.1.6). Catalysed by ribose 5-phosphate isomerase B: rpiB (QNH10_00265).
(13) From the product of step 11: D-Xylulose 5-phosphate <=> D-Ribulose 5-phosphate. D-Ribulose 5-phosphate <=> D-Xylulose 5-phosphate (R01529, EC 5.1.3.1). Catalysed by ribulose-phosphate 3-epimerase: rpe (QNH10_11555).
(14) D-Ribulose 5-phosphate => D-Ribulose 1,5-bisphosphate. Reaction R01523.

## Reaction sequence 4 (genes listed for only part of it)
(1) Acetyl-CoA + Oxaloacetate <=> Citrate. Citrate + CoA <=> Acetyl-CoA + H2O + Oxaloacetate (R00351, EC 2.3.3.1, 2.3.3.5). Catalysed by citrate synthase: QNH10_18105; 2-methylcitrate synthase: citZ (QNH10_16600).
(2) Citrate => Isocitrate. Reaction R01325 then R01900 or R01324.
(3) Isocitrate => 2-Oxoglutarate. Isocitrate + NADP+ <=> Oxalosuccinate + NADPH + H+ (R01899, EC 1.1.1.42). Catalysed by isocitrate dehydrogenase: icd (QNH10_16595). Then: Oxalosuccinate <=> 2-Oxoglutarate + CO2 (R00268, EC 1.1.1.42). Catalysed by isocitrate dehydrogenase: icd. Alternatively: Isocitrate + NADP+ <=> 2-Oxoglutarate + CO2 + NADPH + H+ (R00267, EC 1.1.1.42). Catalysed by isocitrate dehydrogenase: icd.
(4) 2-Oxoglutarate + Enzyme N6-(lipoyl)lysine => [Dihydrolipoyllysine-residue succinyltransferase] S-succinyldihydrolipoyllysine. Reaction R00621 then R03316 or R01700.
(5) [Dihydrolipoyllysine-residue succinyltransferase] S-succinyldihydrolipoyllysine => Succinyl-CoA + Enzyme N6-(dihydrolipoyl)lysine. Succinyl-CoA + Enzyme N6-(dihydrolipoyl)lysine <=> CoA + [Dihydrolipoyllysine-residue succinyltransferase] S-succinyldihydrolipoyllysine (R02570, EC 2.3.1.61). Catalysed by 2-oxoglutarate dehydrogenase E2 component (dihydrolipoamide succinyltransferase): odhB (QNH10_13480).
(6) Enzyme N6-(dihydrolipoyl)lysine => Enzyme N6-(lipoyl)lysine. Enzyme N6-(dihydrolipoyl)lysine + NAD+ <=> Enzyme N6-(lipoyl)lysine + NADH + H+ (R07618, EC 1.8.1.4). Catalysed by dihydrolipoyl dehydrogenase: QNH10_13675, lpdA.
(7) Succinyl-CoA <=> Succinate. ATP + Succinate + CoA <=> ADP + Orthophosphate + Succinyl-CoA (R00405, EC 6.2.1.5). Catalysed by succinyl-CoA synthetase alpha subunit: sucD (QNH10_11740). Alternatively: Succinyl-CoA + Acetate <=> Acetyl-CoA + Succinate (R10343, EC 2.8.3.18). Catalysed by succinyl-CoA:acetate CoA-transferase: QNH10_03410.
(8) Succinate <=> Fumarate. Quinone + Succinate <=> Hydroquinone + Fumarate (R02164, EC 1.3.5.1). Catalysed by succinate dehydrogenase iron-sulfur subunit: sdhB (QNH10_16025); succinate dehydrogenase cytochrome b subunit: QNH10_16035.
(9) Fumarate <=> (S)-Malate. (S)-Malate <=> Fumarate + H2O (R01082, EC 4.2.1.2). Catalysed by fumarate hydratase, class I: QNH10_07285; fumarate hydratase, class II: fumC (QNH10_05060).
(10) (S)-Malate => Oxaloacetate. Reaction R00342 or R00361.

## Reaction sequence 5 (genes listed for only part of it)
(1) D-Gluconic acid => 2-Dehydro-3-deoxy-D-gluconate. Reaction R01538.
(2) 2-Dehydro-3-deoxy-D-gluconate => 2-Dehydro-3-deoxy-6-phospho-D-gluconate. ATP + 2-Dehydro-3-deoxy-D-gluconate <=> ADP + 2-Dehydro-3-deoxy-6-phospho-D-gluconate (R01541, EC 2.7.1.45). Catalysed by 2-dehydro-3-deoxygluconokinase: QNH10_19415.
(3) 2-Dehydro-3-deoxy-6-phospho-D-gluconate <=> D-Glyceraldehyde 3-phosphate + Pyruvate (R05605, EC 4.1.2.14). Catalysed by 2-dehydro-3-deoxyphosphogluconate aldolase / (4S)-4-hydroxy-2-oxoglutarate aldolase: QNH10_19410.
(4) D-Glyceraldehyde 3-phosphate <=> 3-Phospho-D-glyceroyl phosphate. Reaction R01061 (gap, QNH10_16545), as in step 3 of reaction sequence 3. Alternatively: Reaction R01063 (QNH10_16545), as in step 3 of reaction sequence 3.
(5) 3-Phospho-D-glyceroyl phosphate <=> 3-Phospho-D-glycerate. Reaction R01512 (QNH10_08040), as in step 2 of reaction sequence 3.

## Reaction sequence 6 (genes listed for only part of it)
(1) Propanoyl-CoA => (S)-Methylmalonyl-CoA. Reaction R01859.
(2) (S)-Methylmalonyl-CoA => (R)-Methylmalonyl-CoA. (R)-Methylmalonyl-CoA <=> (S)-Methylmalonyl-CoA (R02765, EC 5.1.99.1). Catalysed by methylmalonyl-CoA/ethylmalonyl-CoA epimerase: mce (QNH10_14825).
(3) (R)-Methylmalonyl-CoA <=> Succinyl-CoA (R00833, EC 5.4.99.2). Catalysed by methylmalonyl-CoA mutase: QNH10_14860.

## Further reactions
* Acetyl-CoA => Malonyl-CoA. ATP + Acetyl-CoA + HCO3- <=> ADP + Orthophosphate + Malonyl-CoA (R00742, EC 6.4.1.2). Catalysed by acetyl-CoA carboxylase, biotin carboxylase subunit: accC (QNH10_14980); acetyl-CoA carboxylase carboxyl transferase subunit alpha: QNH10_16625; acetyl-CoA carboxylase carboxyl transferase subunit beta: accD (QNH10_16630); acetyl-CoA carboxylase biotin carboxyl carrier protein: QNH10_11285, accB (QNH10_14985).
* (S)-3-Hydroxybutanoyl-CoA <=> Acetoacetyl-CoA. (S)-3-Hydroxybutanoyl-CoA + NAD+ <=> Acetoacetyl-CoA + NADH + H+ (R01975, EC 1.1.1.35). Catalysed by 3-hydroxyacyl-CoA dehydrogenase: QNH10_09620.
* Acetoacetyl-CoA <=> Acetyl-CoA. 2 Acetyl-CoA <=> CoA + Acetoacetyl-CoA (R00238, EC 2.3.1.9). Catalysed by acetyl-CoA C-acetyltransferase: QNH10_00390, QNH10_01360.
* (R)-3-Hydroxybutanoyl-CoA <=> Crotonoyl-CoA. (R)-3-Hydroxybutanoyl-CoA <=> Crotonoyl-CoA + H2O (R03027, EC 4.2.1.55). Catalysed by 3-hydroxybutyryl-CoA dehydratase: QNH10_09445.
* (2S)-Ethylmalonyl-CoA <=> (2R)-Ethylmalonyl-CoA (R09979, EC 5.1.99.1). Catalysed by methylmalonyl-CoA/ethylmalonyl-CoA epimerase: mce.
* 3-Phospho-D-glycerate <=> 2-Phospho-D-glycerate. 2-Phospho-D-glycerate <=> 3-Phospho-D-glycerate (R01518, EC 5.4.2.11). Catalysed by 2,3-bisphosphoglycerate-dependent phosphoglycerate mutase: QNH10_04005, QNH10_14390.
* Hydrogen peroxide => Oxygen. 2 Hydrogen peroxide <=> Oxygen + 2 H2O (R00009, EC 1.11.1.6). Catalysed by catalase: QNH10_16385, QNH10_17915.
* Glycine => L-Serine. 5,10-Methylenetetrahydrofolate + Glycine + H2O <=> Tetrahydrofolate + L-Serine (R00945, EC 2.1.2.1). Catalysed by glycine hydroxymethyltransferase: glyA (QNH10_00255).
* Acetate => Acetyl-CoA. ATP + Acetate + CoA <=> AMP + Diphosphate + Acetyl-CoA (R00235, EC 6.2.1.1). Catalysed by acetyl-CoA synthetase: QNH10_16725, acsA (QNH10_16830).
* 10-Formyltetrahydrofolate => 5,10-Methenyltetrahydrofolate. 5,10-Methenyltetrahydrofolate + H2O <=> 10-Formyltetrahydrofolate + H+ (R01655, EC 3.5.4.9). Catalysed by methylenetetrahydrofolate dehydrogenase (NADP+) / methenyltetrahydrofolate cyclohydrolase: folD (QNH10_14965).
* 5,10-Methenyltetrahydrofolate => 5,10-Methylenetetrahydrofolate. 5,10-Methylenetetrahydrofolate + NADP+ <=> 5,10-Methenyltetrahydrofolate + NADPH (R01220, EC 1.5.1.5). Catalysed by methylenetetrahydrofolate dehydrogenase (NADP+) / methenyltetrahydrofolate cyclohydrolase: folD.
* Oxaloacetate => Phosphoenolpyruvate. ATP + Oxaloacetate <=> ADP + Phosphoenolpyruvate + CO2 (R00341, EC 4.1.1.49). Catalysed by phosphoenolpyruvate carboxykinase (ATP): pckA (QNH10_10175).
* 3-Phospho-D-glycerate => 3-Phosphonooxypyruvate. 3-Phospho-D-glycerate + NAD+ <=> 3-Phosphonooxypyruvate + NADH + H+ (R01513, EC 1.1.1.95). Catalysed by D-3-phosphoglycerate dehydrogenase / 2-oxoglutarate reductase: QNH10_19095.
* D-Ribose 5-phosphate <=> 5-Phospho-alpha-D-ribose 1-diphosphate. ATP + D-Ribose 5-phosphate <=> AMP + 5-Phospho-alpha-D-ribose 1-diphosphate (R01049, EC 2.7.6.1). Catalysed by ribose-phosphate pyrophosphokinase: QNH10_02390.
* Pyruvate => Acetyl-CoA. Pyruvate + CoA + NAD+ <=> Acetyl-CoA + CO2 + NADH + H+ (R00209, EC 1.2.1.104). Catalysed by pyruvate dehydrogenase E1 component subunit alpha: pdhA (QNH10_11055); dihydrolipoyl dehydrogenase: QNH10_13675, lpdA.
* (S)-3-Hydroxybutanoyl-CoA <=> Acetoacetyl-CoA. (S)-3-Hydroxybutanoyl-CoA + NADP+ <=> Acetoacetyl-CoA + NADPH + H+ (R01976, EC 1.1.1.157). Catalysed by 3-hydroxybutyryl-CoA dehydrogenase: QNH10_00385, QNH10_13750.
* 2-Oxoglutarate => Succinyl-CoA. 2-Oxoglutarate + CoA + NAD+ <=> Succinyl-CoA + CO2 + NADH + H+ (R08549, EC 1.2.1.105). Catalysed by dihydrolipoyl dehydrogenase: QNH10_13675, lpdA; 2-oxoglutarate dehydrogenase E2 component (dihydrolipoamide succinyltransferase): odhB.
* L-Serine => Ammonia + Pyruvate. L-Serine <=> Pyruvate + Ammonia (R00220, EC 4.3.1.17, 4.3.1.19). Catalysed by L-serine dehydratase: sdaAA (QNH10_11590); threonine dehydratase: ilvA (QNH10_13835).
* Ammonia => Carbamoyl phosphate. ATP + Ammonia + HCO3- <=> ADP + Carbamoyl phosphate + H2O (R00150, EC 2.7.2.2). Catalysed by carbamate kinase: QNH10_06995.

The pathway described above: Carbon metabolism - Sporosarcina thermotolerans
KEGG pathway stho01200
Class: Pathway map

Carbon metabolism is the most basic aspect of life. This map presents an overall view of central carbon metabolism, where the number of carbons is shown for each compound denoted by a circle, excluding a cofactor (CoA, CoM, THF, or THMPT) that is replaced by an asterisk. The map contains carbon utilization pathways of glycolysis (map00010), pentose phosphate pathway (map00030), and citrate cycle (map00020), and six known carbon fixation pathways (map00710 and map00720) as well as some pathways of methane metabolism (map00680). The six carbon fixation pathways are: (1) reductive pentose phosphate cycle (Calvin cycle) in plants and cyanobacteria that perform oxygenic photosynthesis, (2) reductive citrate cycle in photosynthetic green sulfur bacteria and some chemolithoautotrophs, (3) 3-hydroxypropionate bi-cycle in photosynthetic green nonsulfur bacteria, two variants of 4-hydroxybutyrate pathways in Crenarchaeota called (4) hydroxypropionate-hydroxybutyrate cycle and (5) dicarboxylate-hydroxybutyrate cycle, and (6) reductive acetyl-CoA pathway in methanogenic bacteria.

## Modules complete in this genome
* Cysteine biosynthesis, serine => cysteine (M00021)
* PRPP biosynthesis, ribose-5P => PRPP (M00005)
* Glycine cleavage system (M00621)
